filtered-Reactions.tbl (DriesClose/Validation-PaRMMoSaHN): sphingosine and sphingosine-1-phosphate metabolism
Organism: an organism or community that the file does not name
31 reactions and 11 genes.

reaction | equation | compartment | EC | gene rule | PMID
rxn00196_c0: 2,5-dioxopentanoate:NADP+ 5-oxidoreductase | H2O + NADP + 2,5-Dioxopentanoate <=> 2 H+ + 2-Oxoglutarate + NADPH | cytosol | 1.2.1.3, 1.1.1.70 | OCPOBL_10960 or OCPOBL_13455 | -
rxn00506_c0: Acetaldehyde:NAD+ oxidoreductase | H2O + NAD + Acetaldehyde => 2 H+ + NADH + Acetate | cytosol | 1.2.1.3, 1.1.1.70 | OCPOBL_10960 or OCPOBL_13455 | -
rxn00653_c0: 3-aminopropanal:NAD+ oxidoreductase | 2 H+ + NADH + beta-Alanine <=> H2O + NAD + 3-Aminopropanal | cytosol | 1.2.1.3, 1.1.1.70 | OCPOBL_10960 or OCPOBL_13455 | -
rxn00945_c0: hexadecanoyl-CoA:NADP+ trans-2-oxidoreductase | H+ + NADPH + (2E)-Hexadecenoyl-CoA => NADP + Palmitoyl-CoA | cytosol | 1.3.1.8 | OCPOBL_18970 | -
rxn01286_c0: D-Glyceraldehyde:NAD+ oxidoreductase | H2O + NAD + D-Glyceraldehyde => 2 H+ + NADH + Glycerate | cytosol | 1.2.1.3, 1.1.1.70 | OCPOBL_10960 or OCPOBL_13455 | -
rxn01459_c0: 4-Aminobutyraldehyde:NAD+ oxidoreductase | H2O + NADP + 4-Aminobutanal => 2 H+ + NADPH + GABA | cytosol | 1.2.1.3, 1.1.1.70 | OCPOBL_10960 or OCPOBL_13455 | -
rxn01782_c0: hexadecanal:NADP+ delta2-oxidoreductase | H+ + NADPH + 2-trans-Hexadecenal => NADP + Hexadecanal | cytosol | 1.3.1.27 | OCPOBL_08140 or OCPOBL_08525 or OCPOBL_08560 or OCPOBL_08565 or OCPOBL_25290 or OCPOBL_25400 or OCPOBL_27285 or OCPOBL_28950 | -
rxn01851_c0: 4-aminobutanal:NAD+ 1-oxidoreductase | H2O + NAD + 4-Aminobutanal => 2 H+ + NADH + GABA | cytosol | 1.2.1.3, 1.1.1.70 | OCPOBL_10960 or OCPOBL_13455 | -
rxn01937_c0: Indole-3-acetaldehyde:NAD+ oxidoreductase | H2O + NAD + Indoleacetaldehyde <=> 2 H+ + NADH + Indoleacetate | cytosol | 1.2.1.3, 1.1.1.70 | OCPOBL_10960 or OCPOBL_13455 | -
rxn02106_c0: 2-Propyn-1-al:NAD+ oxidoreductase | H2O + NAD + 2-Propyn-1-al <=> 2 H+ + NADH + Propynoate | cytosol | 1.2.1.3, 1.1.1.70 | OCPOBL_10960 or OCPOBL_13455 | -
rxn02122_c0: D-Glucuronolactone:NAD+ oxidoreductase | 2 H2O + NAD + Glucurone => 3 H+ + NADH + D-Glucarate | cytosol | 1.2.1.3, 1.1.1.70 | OCPOBL_10960 or OCPOBL_13455 | -
rxn02350_c0: 4-Trimethylammoniobutanal:NAD+ 1-oxidoreductase | H2O + NAD + 4-Trimethylammoniobutanal <=> 2 H+ + NADH + gamma-butyrobetaine | cytosol | 1.2.1.3, 1.1.1.70 | OCPOBL_10960 or OCPOBL_13455 | -
rxn02364_c0: 3,4-Dihydroxyphenylacetaldehyde:NAD+ oxidoreductase | H2O + NAD + Protocatechuatealdehyde <=> 2 H+ + NADH + Homoprotocatechuate | cytosol | 1.2.1.3, 1.1.1.70 | OCPOBL_10960 or OCPOBL_13455 | -
rxn02678_c0: trans-Oct-2-enoyl-CoA reductase | H+ + NADPH + (2E)-Octenoyl-CoA => NADP + Octanoyl-CoA | cytosol | 1.3.1.8 | OCPOBL_18970 | -
rxn02719_c0: trans-Dodec-2-enoyl-CoA reductase | H+ + NADPH + (2E)-Dodecenoyl-CoA => NADP + Lauroyl-CoA | cytosol | 1.3.1.8 | OCPOBL_18970 | -
rxn02729_c0: (S)-Methylmalonate semialdehyde:NAD+ oxidoreductase | H2O + NAD + 3-Oxo-2-methylpropanoate <=> 2 H+ + NADH + Methylmalonate | cytosol | 1.2.1.3, 1.1.1.70 | OCPOBL_10960 or OCPOBL_13455 | -
rxn02802_c0: trans-Tetradec-2-enoyl-CoA reductase | H+ + NADPH + (2E)-Tetradecenoyl-CoA => NADP + Myristoyl-CoA | cytosol | 1.3.1.8 | OCPOBL_18970 | -
rxn02853_c0: Imidazole acetaldehyde:NAD+ oxidoreductase | H2O + NAD + Imidazole acetaldehyde <=> 2 H+ + NADH + 4-Imidazoleacetate | cytosol | 1.2.1.3, 1.1.1.70 | OCPOBL_10960 or OCPOBL_13455 | -
rxn03106_c0: 3alpha,7alpha-Dihydroxy-5beta-cholestan-26-al:NAD+ oxidoreductase | H2O + NAD + 3alpha,7alpha-Dihydroxy-5beta-cholestan-26-al <=> 2 H+ + NADH + 3alpha,7alpha-Dihydroxy-5beta-cholestanate | cytosol | 1.2.1.3, 1.1.1.70 | OCPOBL_10960 or OCPOBL_13455 | -
rxn03252_c0: trans-Dec-2-enoyl-CoA reductase | H+ + NADPH + (2E)-Decenoyl-CoA => NADP + Decanoyl-CoA | cytosol | 1.3.1.8 | OCPOBL_18970 | -
rxn03335_c0: 3,4-Dihydroxymandelaldehyde:NAD+ oxidoreductase | H2O + NAD + 3,4-Dihydroxymandelaldehyde <=> 2 H+ + NADH + Dihydroxymandelic acid | cytosol | 1.2.1.3, 1.1.1.70 | OCPOBL_10960 or OCPOBL_13455 | -
rxn03343_c0: 3-Methoxy-4-hydroxyphenylglycolaldehyde:NAD+ oxidoreductase | H2O + NAD + 3-Methoxy-4-hydroxyphenylglycolaldehyde <=> 2 H+ + NADH + Vanillylmandelic acid | cytosol | 1.2.1.3, 1.1.1.70 | OCPOBL_10960 or OCPOBL_13455 | -
rxn03354_c0: 5-Hydroxyindoleacetaldehyde:NAD+ oxidoreductase | H2O + NAD + 5-Hydroxyindoleacetaldehyde <=> 2 H+ + NADH + 5-Hydroxyindoleacetate | cytosol | 1.2.1.3, 1.1.1.70 | OCPOBL_10960 or OCPOBL_13455 | -
rxn03423_c0: N4-Acetylaminobutanal:NAD+ oxidoreductase | H2O + NAD + N4-Acetylaminobutanal <=> 2 H+ + NADH + 4-Acetamidobutanoate | cytosol | 1.2.1.3, 1.1.1.70 | OCPOBL_10960 or OCPOBL_13455 | -
rxn03598_c0: Chloroacetaldehyde:NAD+ oxidoreductase | H2O + NAD + 2-Chloroethanal <=> 2 H+ + NADH + Chloroacetic acid | cytosol | 1.2.1.3, 1.1.1.70 | OCPOBL_10960 or OCPOBL_13455 | -
rxn04234_c0: Aldehyde:NAD+ oxidoreductase | H2O + NAD + Perillaldehyde <=> 2 H+ + NADH + Perillic acid | cytosol | 1.2.1.3, 1.1.1.70 | OCPOBL_10960 or OCPOBL_13455 | -
rxn04793_c0: trans-Hex-2-enoyl-CoA reductase | H+ + NADPH + (2E)-Hexenoyl-CoA => NADP + Hexanoyl-CoA | cytosol | 1.3.1.8 | OCPOBL_18970 | -
rxn09975_c0: 1-octanal dehydrogenase (NAD+) | H2O + NAD + octanal <=> 2 H+ + NADH + octanoate | cytosol | 1.2.1.3, 1.1.1.70 | OCPOBL_10960 or OCPOBL_13455 | -
rxn19124_c0: fatty aldehyde dehydrogenase | H2O + NAD + 1-Octanal <=> 2 H+ + NADH + octanoate | cytosol | 1.2.1.3, 1.1.1.70 | OCPOBL_10960 or OCPOBL_13455 | -
rxn33160_c0: 3-Butyn-1-al:NAD+ oxidoreductase | H2O + NAD + 3-Butyn-1-al <=> 2 H+ + NADH + 3-Butynoate | cytosol | 1.2.1.3, 1.1.1.70 | OCPOBL_10960 or OCPOBL_13455 | -
rxn38862_c0: ALDEHYDE DEHYDROGENASE | H2O + NAD + 2-Oxopropanal => Pyruvate + 2 H+ + NADH | cytosol | 1.2.1.3, 1.1.1.70 | OCPOBL_10960 or OCPOBL_13455 | -